Cholesterol metabolism in Escherichia sp. 3_2_53FAA
Subsystem of AGORA 1.03 Escherichia sp. 3_2_53FAA, a genome-scale metabolic model of Escherichia sp. 3_2_53FAA. It holds 3 reactions and 1 gene.

reaction | equation | compartment | EC | gene rule | PMID
DMATT: Dimethylallyltranstransferase | Dimethylallyl diphosphate + Isopentenyl diphosphate => Geranyl diphosphate + Diphosphate | cytosol | 2.5.1.1 | 469598.5.peg.1030 | -
GRTT: Geranyltranstransferase | Geranyl diphosphate + Isopentenyl diphosphate => Farnesyl diphosphate + Diphosphate | cytosol | 2.5.1.10 | 469598.5.peg.1030 | -
FRTT: Farnesyltranstransferase | Farnesyl diphosphate + Isopentenyl diphosphate => 2-trans,6-trans,10-trans-geranylgeranyl diphosphate(3-) + Diphosphate | cytosol | 2.5.1.29 | 469598.5.peg.1030 | -